iBT721 (Lactobacillus_reuteri_MM41A_GEM): Cofactor and Prosthetic Group Biosynthesis
Organism: Lactiplantibacillus plantarum WCFS1
40 reactions and 38 genes.
The model file names no subsystems; reactions are grouped by the subsystem or pathway that their identifiers have in BiGG, VMH, KEGG or MetaCyc, so a group may be only a fragment of its pathway.

- chorismate + L-Glutamine => 4-amino-4-deoxychorismate + L-Glutamate in the cytosol. 4 amino 4 deoxychorismate synthase (EC 2.6.1.85), no gene assigned.
- 4-amino-4-deoxychorismate => 4-Aminobenzoate + H+ + pyruvate in the cytosol. 4 aminobenzoate synthase (EC 4.1.3.38), no gene assigned.
- Glyceraldehyde 3-phosphate + H+ + pyruvate => CO2 + 1-deoxy-D-xylulose 5-phosphate in the cytosol. 1 deoxy D xylulose 5 phosphate synthase (EC 2.2.1.7), encoded by lp_2610.
- ATP(4-) + Dihydropteroate + L-Glutamate => ADP + 7,8-Dihydrofolate + H+ + phosphate in the cytosol. dihydrofolate synthase (EC 6.3.2.12, 6.3.2.17), encoded by lp_3296 or lp_2321.
- 7,8-Dihydrofolate + H+ + NADPH <=> NADP+ + 5,6,7,8-Tetrahydrofolate in the cytosol. dihydrofolate reductase (EC 1.5.1.3), encoded by lp_1869.
- ATP(4-) + L-Cysteine + L-Glutamate => ADP + gamma-L-Glutamyl-L-cysteine + H+ + phosphate in the cytosol. gamma-glutamylcysteine synthetase (EC 6.3.2.2), encoded by lp_2336 or lp_2324.
- ATP(4-) + gamma-L-Glutamyl-L-cysteine + Glycine => ADP + Reduced glutathione + H+ + phosphate in the cytosol. glutathione synthase (EC 6.3.2.3), encoded by lp_2336.
- ATP(4-) + L-Glutamate + tRNA (Glu) => AMP + L-Glutamyl-tRNA(Glu) + H+ + Diphosphate in the cytosol. Glutamyl tRNA synthetase (EC 6.1.1, 6.1.1.17, 6.1.1.24), encoded by lp_0609.
- L-Aspartate + H+ => beta-Alanine + CO2 in the cytosol. aspartate 1 decarboxylase (EC 4.1.1.11, 4.1.1.15), encoded by lp_0579.
- 4-(cytidine 5'-diphospho)-2-C-methyl-D-erythritol + ATP(4-) => 2-phospho-4-(cytidine 5'-diphospho)-2-C-methyl-D-erythritol + ADP + H+ in the cytosol. 4 cytidine 5 diphospho 2 C methyl D erythritol kinase (EC 2.7.1.148), encoded by lp_0460.
- D-Ribulose 5-phosphate => 3,4-dihydroxy-2-butanone 4-phosphate + Formate + H+ in the cytosol. 3 4 Dihydroxy 2 butanone 4 phosphate (EC 4.1.99.12), encoded by lp_1437.
- ATP(4-) + Dephospho-CoA => ADP + CoA + H+ in the cytosol. dephospho CoA kinase (EC 2.7.1.24), encoded by lp_1510.
- 2-Dehydropantoate + H+ + NADPH => NADP+ + (R)-Pantoate in the cytosol. 2 dehydropantoate 2 reductase (EC 1.1.1.169), encoded by lp_2532 or lp_2788.
- H+ + NADPH + Riboflavin => NADP+ + Reduced_riboflavin in the cytosol. flavin reductase (EC 1.5.1.30, 1.5.1.41), encoded by lp_0829.
- GTP + H2O => 2-Amino-4-hydroxy-6-(erythro-1,2,3-trihydroxypropyl)dihydropteridine triphosphate + Formate + H+ in the cytosol. GTP cyclohydrolase I (EC 3.5.4.16), encoded by lp_3297.
- 2-Amino-4-hydroxy-6-(erythro-1,2,3-trihydroxypropyl)dihydropteridine triphosphate + H2O => Dihydroneopterin monophosphate + Diphosphate in the cytosol. Dihydroneopterin triphosphate pyrophosphatase (EC 3.6.1.67), encoded by lp_3295.
- Dihydroneopterin monophosphate + H2O => Dihydroneopterin + H+ + phosphate in the cytosol. Dihydroneopterin monophosphate dephosphorylase (EC 3.6.1, 3.6.1.-), no gene assigned.
- ATP(4-) + GTP => AMP + Guanosine 3'-diphosphate 5'-triphosphate + H+ in the cytosol. GTP diphosphokinase (EC 2.7.6.5), encoded by lp_0293 or lp_2223 or lp_1987.
- 4-Methyl-5-(2-hydroxyethyl)-thiazole + ATP(4-) => 4-Methyl-5-(2-phosphoethyl)-thiazole + ADP + H+ in the cytosol. hydroxyethylthiazole kinase (EC 2.7.1.50), encoded by lp_0113.
- 2-Methyl-4-amino-5-hydroxymethylpyrimidine diphosphate + 4-Methyl-5-(2-phosphoethyl)-thiazole + H+ => Diphosphate + Thiamin monophosphate in the cytosol. thiamine phosphate diphosphorylase (EC 2.5.1.3), encoded by lp_0115.
- 4-Amino-5-hydroxymethyl-2-methylpyrimidine + ATP(4-) => 4-Amino-2-methyl-5-phosphomethylpyrimidine + ADP + H+ in the cytosol. hydroxymethylpyrimidine kinase ATP (EC 2.7.1.49), encoded by lp_0114.
- 4-Amino-2-methyl-5-phosphomethylpyrimidine + ATP(4-) => 2-Methyl-4-amino-5-hydroxymethylpyrimidine diphosphate + ADP in the cytosol. phosphomethylpyrimidine kinase (EC 2.7.4.7), encoded by lp_0114.
- Isopentenyl diphosphate <=> Dimethylallyl diphosphate in the cytosol. isopentenyl diphosphate D isomerase (EC 5.3.3.2), encoded by lp_1732.
- Dimethylallyl diphosphate + Isopentenyl diphosphate => Geranyl diphosphate + Diphosphate in the cytosol. dimethylallyltranstransferase (EC 2.5.1.1), encoded by lp_1602.
- Geranyl diphosphate + Isopentenyl diphosphate => Farnesyl diphosphate + Diphosphate in the cytosol. geranyltranstransferase (EC 2.5.1.10), encoded by lp_1602.
- Farnesyl diphosphate + 8 Isopentenyl diphosphate => 8 Diphosphate + Undecaprenyl diphosphate in the cytosol. Undecaprenyl diphosphate synthase (EC 2.5.1, 2.5.1.31, 2.5.1.), encoded by lp_1066 and lp_1134 and lp_2051.
- 2 MPT synthase sulfurylated small subunit MoaD SH + Precursor Z in molybdenum cofactor biosynthesis + H2O => 2 MPT synthase small subunit MoaD + molybdopterin + 3 H+ in the cytosol. molybdopterin synthase, encoded by lp_1479 and lp_1478.
- molybdopterin <=> Molybdenum_cofactor in the cytosol. molybdenum cofactor synthase, encoded by lp_1494.
- ATP(4-) + NAD+ => ADP + H+ + NADP+ in the cytosol. NAD kinase (EC 2.7.1.23), encoded by lp_2222.
- H2O + NAD+ => ADPribose + H+ + Nicotinamide in the cytosol. NAD nucleosidase (EC 3.2.2.5, 3.2.2.6, 3.5.1.-), no gene assigned.
- ATP(4-) + Deamino-NAD+ + Ammonium => AMP + H+ + NAD+ + Diphosphate in the cytosol. NAD synthase nh4 (EC 6.3.1.5, 6.3.5.1), encoded by lp_0566.
- 3-Octaprenyl-4-hydroxybenzoate + H+ => 2-Octaprenylphenol + CO2 in the cytosol. 3 octaprenyl 4 hydroxybenzoate carboxy lyase (EC 4.1.1.98), encoded by lp_0271.
- ATP(4-) + (R)-Pantothenate => D-4'-Phosphopantothenate + ADP + H+ in the cytosol. pantothenate kinase (EC 2.7.1.33), encoded by lp_0913.
- N-((R)-4-Phosphopantothenoyl)-L-cysteine + H+ => CO2 + Pantetheine 4'-phosphate in the cytosol. phosphopantothenoylcysteine decarboxylase (EC 4.1.1.36), encoded by lp_1614.
- ATP(4-) + Riboflavin => ADP + FMN + H+ in the cytosol. riboflavin kinase (EC 2.7.1.26), encoded by lp_0850 or lp_2031.
- ATP(4-) + FMN + H+ => FAD + Diphosphate in the cytosol. FMN adenylyltransferase (EC 2.7.7.2), encoded by lp_2031 or lp_0850.
- H2O + Pyridoxamine 5'-phosphate => phosphate + Pyridoxamine in the cytosol. hypothetical enzyme (EC 3.1.3.74), no gene assigned.
- ATP(4-) + Pyridoxamine => ADP + H+ + Pyridoxamine 5'-phosphate in the cytosol. pyridoxal kinase Pyridoxamine (EC 2.7.1.35), encoded by lp_0863.
- ATP(4-) + Pyridoxal => ADP + 2 H+ + Pyridoxal 5'-phosphate in the cytosol. pyridoxal kinase Pyridoxal (EC 2.7.1.35), encoded by lp_0863.
- H2O + H+ + Pyridoxal 5'-phosphate => phosphate + Pyridoxal in the cytosol. Pyridoxal 5 phosphate phosphatase (EC 3.1.3.74), no gene assigned.

Genes: lp_0579, lp_0460, lp_1437, lp_1869, lp_3296, lp_2321, lp_1602, lp_3295, lp_1510, lp_2532, lp_2788, lp_2610, lp_0829, lp_2031, lp_0850, lp_2336, lp_2324, lp_0609, lp_3297, lp_0293, lp_2223, lp_1987, lp_0113, lp_0114, lp_1732, lp_1494, lp_1479, lp_1478, lp_2222, lp_0566, lp_0271, lp_0913, lp_1614, lp_0863, lp_0115, lp_1066, lp_1134, lp_2051